Model Exported from COBRA Toolbox (hongzhonglu/yeast_GEM_multi_omics_analysis): Amino sugar and nucleotide sugar metabolism
Organism: Saccharomyces cerevisiae S288C
7 reactions and 8 genes.

1. chitin synthase
   UDP-N-acetyl-alpha-D-glucosamine => chitin + H+ + UDP  (cytoplasm)
   Genes: CHS3 [YBR023C] or CHS2 [YBR038W] or CHS1 [YNL192W]

2. phosphoglucosamine mutase
   alpha-D-glucosamine 1-phosphate <=> alpha-D-glucosamine 6-phosphate  (cytoplasm)
   Genes: PCM1 [YEL058W]

3. glucosamine-6-phosphate deaminase
   alpha-D-glucosamine 6-phosphate + H2O => ammonium + D-fructose 6-phosphate  (cytoplasm)

4. N-acetylglucosamine-6-phosphate synthase
   acetyl-CoA + alpha-D-glucosamine 6-phosphate => CoA + H+ + N-acetyl-D-glucosamine 6-phosphate  (cytoplasm)
   Genes: GNA1 [YFL017C]
   Note: alternative MetaNetX ID MNXR124394 (PR #220) | rxnDirection curated (PR #227)

5. phosphoacetylglucosamine mutase
   N-acetyl-D-glucosamine 6-phosphate <=> N-acetyl-alpha-D-glucosamine 1-phosphate  (cytoplasm)
   Genes: PCM1 [YEL058W]

6. NADH:ferricytochrome-b5 oxidoreductase
   NADH + 2 Ferricytochrome b5 <=> H+ + NAD + 2 Ferrocytochrome b5  (cytoplasm)
   Genes: CBR1 [YIL043C] or PGA3 [YML125C]
   Note: added after new annotation (PR #142)

7. NADH-cytochrome b5 reductase 1 (EC 1.6.2.2) (Microsomal cytochrome b reductase) (P35)
   NADH + 2 Ferricytochrome b5 <=> H+ + NAD + 2 Ferrocytochrome b5  (cytoplasm)
   Genes: CBR1 [YIL043C] or MCR1 [YKL150W] or PGA3 [YML125C]
   Note: added after new annotation (PR #142)